One subsystem of C_beijerinckii_791 (DriesClose/Validation-PaRMMoSaHN), a genome-scale metabolic model of an organism or community that the file does not name: 24 reactions and 15 genes.

- H2O + Sucrose => D-Glucose + D-Fructose in the cytosol. sucrose glucohydrolase (EC 3.2.1.26, 3.2.1.48), encoded by HFBJIN_19325 or HFBJIN_19785 or HFBJIN_19820 or HFBJIN_25095 or HFBJIN_25575.
- D-Glucose + ATP => H+ + ADP + D-glucose-6-phosphate in the cytosol. ATP:D-glucose 6-phosphotransferase (EC 2.7.1.1, 2.7.1.2), encoded by HFBJIN_24080 or HFBJIN_24985.
- Glucose-1-phosphate <=> D-glucose-6-phosphate in the cytosol. alpha-D-Glucose 1-phosphate 1,6-phosphomutase (EC 5.4.2.2, 2.7.5.1), encoded by HFBJIN_05355.
- Maltose + Amylotriose <=> D-Glucose + Maltotetraose in the cytosol. Amylomaltase (maltotriose) (EC 2.4.1.25, 2.4.1.3), encoded by HFBJIN_01310 or HFBJIN_05035 or HFBJIN_24085.
- Maltose + Maltotetraose <=> D-Glucose + Maltopentaose in the cytosol. Amylomaltase (maltotetraose) (EC 2.4.1.25, 2.4.1.3), encoded by HFBJIN_01310 or HFBJIN_05035 or HFBJIN_24085.
- Maltose + Maltopentaose <=> D-Glucose + Maltohexaose in the cytosol. Amylomaltase (maltopentaose) (EC 2.4.1.25, 2.4.1.3), encoded by HFBJIN_01310 or HFBJIN_05035 or HFBJIN_24085.
- Maltose + Maltohexaose <=> D-Glucose + Maltoheptaose in the cytosol. Amylomaltase (maltohexaose) (EC 2.4.1.25, 2.4.1.3), encoded by HFBJIN_01310 or HFBJIN_05035 or HFBJIN_24085.
- Ribose 1-phosphate <=> ribose-5-phosphate in the cytosol. D-Ribose 1,5-phosphomutase (EC 5.4.2.7, 2.7.5.6), encoded by HFBJIN_05355 or HFBJIN_16230.
- alpha-D-Hexose 1-phosphate <=> alpha-D-Hexose 6-phosphate in the cytosol. alpha-D-Hexose 1-phosphate 1,6-phosphomutase (EC 5.4.2.2, 2.7.5.1), encoded by HFBJIN_05355.
- H2O + Amylotriose => Maltose + D-Glucose in the cytosol. Maltodextrin glucosidase (maltotriose) (EC 3.2.1.20), encoded by HFBJIN_25095.
- H2O + Maltose => 2 D-Glucose in the cytosol. maltose glucohydrolase (EC 3.2.1.20), encoded by HFBJIN_25095.
- Phosphate + Starch => Glucose-1-phosphate + Amylose in the cytosol. 1,4-alpha-D-Glucan:orthophosphate alpha-D-glucosyltransferase (EC 2.4.1.1), encoded by HFBJIN_01435 or HFBJIN_05040 or HFBJIN_25100.
- Phosphate + branching glycogen <=> Glucose-1-phosphate + glycogen(n-1)branch in the cytosol. glycogen phosphorylase (EC 2.4.1.1), encoded by HFBJIN_01435 or HFBJIN_05040 or HFBJIN_25100.
- Glucose-1-phosphate <=> beta-D-Glucose 6-phosphate in the cytosol. alpha-D-glucose 1,6-phosphomutase (EC 5.4.2.2, 2.7.5.1), encoded by HFBJIN_05355.
- 5 H2O + Dextrin => 6 D-Glucose in the cytosol. Maltodextrin glucosidase (dextrin) (EC 3.2.1.20), encoded by HFBJIN_25095.
- H2O + alpha-Maltose => 2 ALPHA-D-GLUCOSE in the cytosol. maltose glucohydrolase (EC 3.2.1.20), encoded by HFBJIN_25095.
- ATP + ALPHA-D-GLUCOSE => H+ + ADP + 6-O-phosphonato-alpha-D-glucopyranose in the cytosol. ATP:alpha-D-glucose 6-phosphotransferase (EC 2.7.1.1, 2.7.1.2), encoded by HFBJIN_24080 or HFBJIN_24985.
- H2O + beta-Maltose => 2 ALPHA-D-GLUCOSE in the cytosol. maltose glucohydrolase (EC 3.2.1.20), encoded by HFBJIN_25095.
- H2O + Sucrose => beta-D-Glucose + D-Fructose in the cytosol. sucrose glucohydrolase (EC 3.2.1.20), encoded by HFBJIN_25095.
- beta-D-Glucose + ATP => H+ + ADP + beta-D-Glucose 6-phosphate in the cytosol. ATP:beta-D-glucose 6-phosphotransferase (EC 2.7.1.1, 2.7.1.2), encoded by HFBJIN_24080 or HFBJIN_24985.
- H2O + Sucrose => D-Fructose + ALPHA-D-GLUCOSE in the cytosol. sucrose glucohydrolase (EC 3.2.1.20), encoded by HFBJIN_25095.
- Ribose 1-phosphate <=> alpha-D-Ribose 5-phosphate in the cytosol. D-Ribose 1,5-phosphomutase (EC 5.4.2.7, 2.7.5.6), encoded by HFBJIN_05355 or HFBJIN_16230.
- Phosphate + Dextrin => Glucose-1-phosphate + Amylose in the cytosol. R06185 (EC 2.4.1.1), encoded by HFBJIN_01435 or HFBJIN_05040 or HFBJIN_25100.
- 3 H2O + Maltodextrin => 4 D-Glucose in the cytosol. maltodextrin glucosidase (EC 3.2.1.20), encoded by HFBJIN_25095.

Genes: HFBJIN_25095, HFBJIN_24080, HFBJIN_24985, HFBJIN_19325, HFBJIN_19785, HFBJIN_19820, HFBJIN_25575, HFBJIN_05355, HFBJIN_16230, HFBJIN_01435, HFBJIN_05040, HFBJIN_25100, HFBJIN_01310, HFBJIN_05035, HFBJIN_24085

Subsystem: glycogen degradation I